maltose degradation in an organism or community that the file does not name
Subsystem of filtered-Reactions.tbl (DriesClose/Validation-PaRMMoSaHN), a genome-scale metabolic model of an organism or community that the file does not name. It holds 4 reactions and 4 genes.

1. Maltose:phosphate 1-beta-D-glucosyltransferase (rxn01132_c0), EC 2.4.1.8
   Phosphate + Maltose => D-Glucose + beta-D-Glucose 1-phosphate  (cytosol)
   Genes: KDHFCO_02365 or KDHFCO_02535 or KDHFCO_03935

2. beta-D-Glucose 1-phosphate 1,6-phosphomutase (rxn01967_c0), EC 5.4.2.6
   beta-D-Glucose 1-phosphate <=> beta-D-Glucose 6-phosphate  (cytosol)
   Genes: KDHFCO_02370

3. Maltose:phosphate 1-beta-D-glucosyltransferase (rxn15222_c0), EC 2.4.1.8
   Phosphate + beta-Maltose => beta-D-Glucose 1-phosphate + ALPHA-D-GLUCOSE  (cytosol)
   Genes: KDHFCO_02365 or KDHFCO_02535 or KDHFCO_03935

4. Maltose:phosphate 1-beta-D-glucosyltransferase (rxn15560_c0), EC 2.4.1.8
   Phosphate + Maltose => beta-D-Glucose 1-phosphate + ALPHA-D-GLUCOSE  (cytosol)
   Genes: KDHFCO_02365 or KDHFCO_02535 or KDHFCO_03935

Genes: KDHFCO_02365, KDHFCO_02535, KDHFCO_03935, KDHFCO_02370